240612_draft_model (AzizBenA/iABA974_SoF1_GEM): Cofactor and Prosthetic Group Metabolism
Organism: an organism or community that the file does not name
6 reactions and 8 genes.
The model file names no subsystems; reactions are grouped by the subsystem or pathway that their identifiers have in BiGG, VMH, KEGG or MetaCyc, so a group may be only a fragment of its pathway.

1. Hydrogen peroxide reductase (thioredoxin), EC 1.11.1.15, 1.11.1.16
   Hydrogen peroxide + Reduced thioredoxin => 2 H2O + Oxidized thioredoxin  (cytosol)
   Genes: AAFOLC_06665 or AAFOLC_06860 or AAFOLC_18240 or (AAFOLC_05110 and AAFOLC_17310) or (AAFOLC_06665 and AAFOLC_06860) or (AAFOLC_06860 and AAFOLC_17310) or (AAFOLC_17310 and AAFOLC_18240)

2. Glycine-cleavage complex
   GcvH N6-(lipoyl)lysine + Glycine + H+ => CO2 + S-Aminomethyldihydrolipoylprotein (gcvH)  (cytosol)
   Genes: AAFOLC_02455 and AAFOLC_02470

3. Glycine cleavage complex
   S-Aminomethyldihydrolipoylprotein (gcvH) + 5,6,7,8-Tetrahydrofolate => Dihydrolipolprotein (gcvH) + 5,10-Methylenetetrahydrofolate + Ammonium  (cytosol)
   Genes: AAFOLC_02455

4. Glycine-cleavage complex
   Dihydrolipolprotein (gcvH) + NAD+ <=> GcvH N6-(lipoyl)lysine + H+ + NADH  (cytosol)
   Genes: AAFOLC_02455

5. GcvH-L complex ADP ribosylation
   N-Lipoyl gcvh-L protein + NAD+ => N-Lipoyl ADP-ribose gcvh-L protein + Nicotinamide  (cytosol)

6. GcvH-L complex reverse ADP ribosylation
   N-Lipoyl ADP-ribose gcvh-L protein + H2O => ADPribose + N-Lipoyl gcvh-L protein + H+  (cytosol)
   Genes: AAFOLC_03355

Genes: AAFOLC_02455, AAFOLC_02470, AAFOLC_03355, AAFOLC_06665, AAFOLC_06860, AAFOLC_18240, AAFOLC_05110, AAFOLC_17310